Transport, periplasmatic in Escherichia coli EC1864 (part 6 of 6)
Subsystem of AGORA2 Escherichia coli EC1864, a genome-scale metabolic model of Escherichia coli EC1864, version 2.01. It holds 1142 reactions.

- SCH 57871 [cytosol] => SCH 57871 [periplasm]. beta-glucuronidase reaction product export SCH 57871, periplasmatic, no gene assigned.
- SCH 57871 [extracellular space] <=> SCH 57871 [periplasm]. SCH 57871 diffusion extracellular to periplasm, no gene assigned.
- selenite [extracellular space] <=> selenite [periplasm]. selenite diffusion extracellular to periplasm, no gene assigned.
- selenate [extracellular space] <=> selenate [periplasm]. selenate diffusion extracellular to periplasm, no gene assigned.
- D-serine [extracellular space] <=> D-serine [periplasm]. D-serine diffusion extracellular to periplasm, no gene assigned.
- H+ [periplasm] + D-serine [periplasm] <=> H+ [cytosol] + D-serine [cytosol]. d_Serine transport via proton symport, periplasmatic, no gene assigned.
- L-serine [extracellular space] <=> L-serine [periplasm]. L-serine diffusion extracellular to periplasm, no gene assigned.
- H+ [periplasm] + L-serine [periplasm] => H+ [cytosol] + L-serine [cytosol]. Major Facilitator (Mfs) Tcdb:2.A.18.8.1, periplasmatic, no gene assigned.
- L-serine [periplasm] <=> L-serine [cytosol]. Major Facilitator (Mfs) Tcdb:2.A.1.44.1, periplasmatic, no gene assigned.
- Nw 1689 Acyl Glucuronide [extracellular space] <=> Nw 1689 Acyl Glucuronide [periplasm]. Nw 1689 Acyl Glucuronide diffusion extracellular to periplasm, no gene assigned.
- H+ [periplasm] + Nw 1689 Acyl Glucuronide [periplasm] => H+ [cytosol] + Nw 1689 Acyl Glucuronide [cytosol]. Glucuronate transport in via proton symport Nw 1689 Acyl Glucuronide, periplasmatic, no gene assigned.
- Nw 1689 (N-Dealkylated Safinamide) [cytosol] => Nw 1689 (N-Dealkylated Safinamide) [periplasm]. beta-glucuronidase reaction product export Nw 1689 (N-Dealkylated Safinamide), periplasmatic, no gene assigned.
- Nw 1689 (N-Dealkylated Safinamide) [extracellular space] <=> Nw 1689 (N-Dealkylated Safinamide) [periplasm]. Nw 1689 (N-Dealkylated Safinamide) diffusion extracellular to periplasm, no gene assigned.
- Sulfathiazole Glucuronide [extracellular space] <=> Sulfathiazole Glucuronide [periplasm]. Sulfathiazole Glucuronide diffusion extracellular to periplasm, no gene assigned.
- H+ [periplasm] + Sulfathiazole Glucuronide [periplasm] => H+ [cytosol] + Sulfathiazole Glucuronide [cytosol]. Glucuronate transport in via proton symport Sulfathiazole Glucuronide, periplasmatic, no gene assigned.
- Sulfathiazole [cytosol] => Sulfathiazole [periplasm]. beta-glucuronidase reaction product export Sulfathiazole, periplasmatic, no gene assigned.
- Sulfathiazole [extracellular space] <=> Sulfathiazole [periplasm]. Sulfathiazole diffusion extracellular to periplasm, no gene assigned.
- Siroheme [extracellular space] <=> Siroheme [periplasm]. Siroheme diffusion extracellular to periplasm, no gene assigned.
- ATP [cytosol] + H2O [cytosol] + Siroheme [periplasm] => ADP [cytosol] + H+ [cytosol] + phosphate [cytosol] + Siroheme [cytosol]. Siroheme transport via ABC system, periplasmatic, no gene assigned.
- simvastatin-acyl-glucuronide [extracellular space] <=> simvastatin-acyl-glucuronide [periplasm]. simvastatin-acyl-glucuronide diffusion extracellular to periplasm, no gene assigned.
- H+ [periplasm] + simvastatin-acyl-glucuronide [periplasm] => H+ [cytosol] + simvastatin-acyl-glucuronide [cytosol]. Glucuronate transport in via proton symport simvastatin-acyl-glucuronide, periplasmatic, no gene assigned.
- 2-Sulfamoylacetylphenol Glucuronide [extracellular space] <=> 2-Sulfamoylacetylphenol Glucuronide [periplasm]. 2-Sulfamoylacetylphenol Glucuronide diffusion extracellular to periplasm, no gene assigned.
- H+ [periplasm] + 2-Sulfamoylacetylphenol Glucuronide [periplasm] => H+ [cytosol] + 2-Sulfamoylacetylphenol Glucuronide [cytosol]. Glucuronate transport in via proton symport 2-Sulfamoylacetylphenol Glucuronide, periplasmatic, no gene assigned.
- 2-Sulfamoylacetylphenol [cytosol] => 2-Sulfamoylacetylphenol [periplasm]. beta-glucuronidase reaction product export 2-Sulfamoylacetylphenol, periplasmatic, no gene assigned.
- 2-Sulfamoylacetylphenol [extracellular space] <=> 2-Sulfamoylacetylphenol [periplasm]. 2-Sulfamoylacetylphenol diffusion extracellular to periplasm, no gene assigned.
- simvastatin dihydroxy acid form [cytosol] => simvastatin dihydroxy acid form [periplasm]. beta-glucuronidase reaction product export simvastatin dihydroxy acid form, periplasmatic, no gene assigned.
- simvastatin dihydroxy acid form [extracellular space] <=> simvastatin dihydroxy acid form [periplasm]. simvastatin dihydroxy acid form diffusion extracellular to periplasm, no gene assigned.
- SN38 glucuronide [extracellular space] <=> SN38 glucuronide [periplasm]. SN38 glucuronide diffusion extracellular to periplasm, no gene assigned.
- H+ [periplasm] + SN38 glucuronide [periplasm] => H+ [cytosol] + SN38 glucuronide [cytosol]. Glucuronate transport in via proton symport SN38 glucuronide, periplasmatic, no gene assigned.
- SN-38 [cytosol] => SN-38 [periplasm]. beta-glucuronidase reaction product export SN-38 (active metabolite of irinotecan), periplasmatic, no gene assigned.
- SN-38 [extracellular space] <=> SN-38 [periplasm]. SN-38 diffusion extracellular to periplasm, no gene assigned.
- sulfate [extracellular space] <=> sulfate [periplasm]. sulfate diffusion extracellular to periplasm, no gene assigned.
- H+ [periplasm] + sulfate [periplasm] <=> H+ [cytosol] + sulfate [cytosol]. sulfate transport in via proton symport, periplasmatic, no gene assigned.
- ATP [cytosol] + H2O [cytosol] + sulfate [periplasm] => ADP [cytosol] + H+ [cytosol] + phosphate [cytosol] + sulfate [cytosol]. sulfate transport via ABC system, periplasmatic (EC 3.6.3.25), no gene assigned.
- Spermidine [extracellular space] <=> Spermidine [periplasm]. Spermidine diffusion extracellular to periplasm, no gene assigned.
- ATP [cytosol] + H2O [cytosol] + Spermidine [periplasm] => ADP [cytosol] + H+ [cytosol] + phosphate [cytosol] + Spermidine [cytosol]. spermidine transport via ABC system, periplasmatic (EC 3.6.3.31), no gene assigned.
- Sulfinpyrazone Glucuronide [extracellular space] <=> Sulfinpyrazone Glucuronide [periplasm]. Sulfinpyrazone Glucuronide diffusion extracellular to periplasm, no gene assigned.
- H+ [periplasm] + Sulfinpyrazone Glucuronide [periplasm] => H+ [cytosol] + Sulfinpyrazone Glucuronide [cytosol]. Glucuronate transport in via proton symport Sulfinpyrazone Glucuronide, periplasmatic, no gene assigned.
- Sulfinpyrazone Sulfone Glucuronide [extracellular space] <=> Sulfinpyrazone Sulfone Glucuronide [periplasm]. Sulfinpyrazone Sulfone Glucuronide diffusion extracellular to periplasm, no gene assigned.
- H+ [periplasm] + Sulfinpyrazone Sulfone Glucuronide [periplasm] => H+ [cytosol] + Sulfinpyrazone Sulfone Glucuronide [cytosol]. Glucuronate transport in via proton symport Sulfinpyrazone Sulfone Glucuronide, periplasmatic, no gene assigned.
- Sulfinpyrazone Sulfone [cytosol] => Sulfinpyrazone Sulfone [periplasm]. beta-glucuronidase reaction product export Sulfinpyrazone Sulfone, periplasmatic, no gene assigned.
- Sulfinpyrazone Sulfone [extracellular space] <=> Sulfinpyrazone Sulfone [periplasm]. Sulfinpyrazone Sulfone diffusion extracellular to periplasm, no gene assigned.
- Sulfinpyrazone [cytosol] => Sulfinpyrazone [periplasm]. beta-glucuronidase reaction product export Sulfinpyrazone, periplasmatic, no gene assigned.
- Sulfinpyrazone [extracellular space] <=> Sulfinpyrazone [periplasm]. Sulfinpyrazone diffusion extracellular to periplasm, no gene assigned.
- Sitagliptin M3 (Ether Glucuronide Conjugate Of A Hydroxylated Derivative) [extracellular space] <=> Sitagliptin M3 (Ether Glucuronide Conjugate Of A Hydroxylated Derivative) [periplasm]. Sitagliptin M3 (Ether Glucuronide Conjugate Of A Hydroxylated Derivative) diffusion extracellular to periplasm, no gene assigned.
- H+ [periplasm] + Sitagliptin M3 (Ether Glucuronide Conjugate Of A Hydroxylated Derivative) [periplasm] => H+ [cytosol] + Sitagliptin M3 (Ether Glucuronide Conjugate Of A Hydroxylated Derivative) [cytosol]. Glucuronate transport in via proton symport Sitagliptin M3 (Ether Glucuronide Conjugate Of A Hydroxylated Derivative), periplasm... <Preview truncated at 128 characters>, no gene assigned.
- Sitagliptin M4 (N-Carbomyl Glucuronide Conjugate) [extracellular space] <=> Sitagliptin M4 (N-Carbomyl Glucuronide Conjugate) [periplasm]. Sitagliptin M4 (N-Carbomyl Glucuronide Conjugate) diffusion extracellular to periplasm, no gene assigned.
- H+ [periplasm] + Sitagliptin M4 (N-Carbomyl Glucuronide Conjugate) [periplasm] => H+ [cytosol] + Sitagliptin M4 (N-Carbomyl Glucuronide Conjugate) [cytosol]. Glucuronate transport in via proton symport Sitagliptin M4 (N-Carbomyl Glucuronide Conjugate), periplasmatic, no gene assigned.
- Sitagliptin [cytosol] => Sitagliptin [periplasm]. beta-glucuronidase reaction product export Sitagliptin, periplasmatic, no gene assigned.
- Sitagliptin [extracellular space] <=> Sitagliptin [periplasm]. Sitagliptin diffusion extracellular to periplasm, no gene assigned.
- Sucrose [extracellular space] <=> Sucrose [periplasm]. Sucrose diffusion extracellular to periplasm, no gene assigned.
- Phosphoenolpyruvate [cytosol] + Sucrose [periplasm] => Pyruvate [cytosol] + Sucrose 6-phosphate [cytosol]. sucrose transport via PEP:Pyr PTS, periplasmatic, no gene assigned.
- sulfoacetate [extracellular space] <=> sulfoacetate [periplasm]. sulfoacetate diffusion extracellular to periplasm, no gene assigned.
- ATP [cytosol] + H2O [cytosol] + sulfoacetate [periplasm] => ADP [cytosol] + H+ [cytosol] + phosphate [cytosol] + sulfoacetate [cytosol]. sulfoacetate transport via ABC system, periplasmatic, no gene assigned.
- S-4-Hydroxywarfarin Glucuronate [extracellular space] <=> S-4-Hydroxywarfarin Glucuronate [periplasm]. S-4-Hydroxywarfarin Glucuronate diffusion extracellular to periplasm, no gene assigned.
- S-4-Hydroxywarfarin Glucuronate [periplasm] + H+ [periplasm] => S-4-Hydroxywarfarin Glucuronate [cytosol] + H+ [cytosol]. Glucuronate transport in via proton symport S-4-Hydroxywarfarin Glucuronate, periplasmatic, no gene assigned.
- S-4-Hydroxywarfarin [cytosol] => S-4-Hydroxywarfarin [periplasm]. beta-glucuronidase reaction product export S-4-Hydroxywarfarin, periplasmatic, no gene assigned.
- S-4-Hydroxywarfarin [extracellular space] <=> S-4-Hydroxywarfarin [periplasm]. S-4-Hydroxywarfarin diffusion extracellular to periplasm, no gene assigned.
- S-6-Hydroxywarfarin Glucuronate [extracellular space] <=> S-6-Hydroxywarfarin Glucuronate [periplasm]. S-6-Hydroxywarfarin Glucuronate diffusion extracellular to periplasm, no gene assigned.
- S-6-Hydroxywarfarin Glucuronate [periplasm] + H+ [periplasm] => S-6-Hydroxywarfarin Glucuronate [cytosol] + H+ [cytosol]. Glucuronate transport in via proton symport S-6-Hydroxywarfarin Glucuronate, periplasmatic, no gene assigned.
- S-6-Hydroxywarfarin [cytosol] => S-6-Hydroxywarfarin [periplasm]. beta-glucuronidase reaction product export S-6-Hydroxywarfarin, periplasmatic, no gene assigned.
- S-6-Hydroxywarfarin [extracellular space] <=> S-6-Hydroxywarfarin [periplasm]. S-6-Hydroxywarfarin diffusion extracellular to periplasm, no gene assigned.
- D-Tagaturonate [extracellular space] <=> D-Tagaturonate [periplasm]. D-Tagaturonate diffusion extracellular to periplasm, no gene assigned.
- ATP [cytosol] + H2O [cytosol] + D-Tagaturonate [periplasm] => ADP [cytosol] + H+ [cytosol] + phosphate [cytosol] + D-Tagaturonate [cytosol]. D-Tagaturonate transport via ABC system, periplasmatic, no gene assigned.
- N-(2-Methyl-3-Chlorophenyl)-Anthranilic Acid [extracellular space] <=> N-(2-Methyl-3-Chlorophenyl)-Anthranilic Acid [periplasm]. N-(2-Methyl-3-Chlorophenyl)-Anthranilic Acid diffusion extracellular to periplasm, no gene assigned.
- H+ [periplasm] + N-(2-Methyl-3-Chlorophenyl)-Anthranilic Acid [periplasm] => H+ [cytosol] + N-(2-Methyl-3-Chlorophenyl)-Anthranilic Acid [cytosol]. Glucuronate transport in via proton symport N-(2-Methyl-3-Chlorophenyl)-Anthranilic Acid, periplasmatic, no gene assigned.
- Taurine [extracellular space] <=> Taurine [periplasm]. Taurine diffusion extracellular to periplasm, no gene assigned.
- ATP [cytosol] + H2O [cytosol] + Taurine [periplasm] => ADP [cytosol] + H+ [cytosol] + phosphate [cytosol] + Taurine [cytosol]. taurine transport via ABC system, periplasmatic (EC 3.6.3.36), no gene assigned.
- taurocholate [extracellular space] <=> taurocholate [periplasm]. Taurocholate diffusion extracellular to periplasm, no gene assigned.
- taurochenodeoxycholate [extracellular space] <=> taurochenodeoxycholate [periplasm]. taurochenodeoxycholate diffusion extracellular to periplasm, no gene assigned.
- Taurodeoxycholic acid [extracellular space] <=> Taurodeoxycholic acid [periplasm]. Taurodeoxycholic acid diffusion extracellular to periplasm, no gene assigned.
- Troglitazone Glucuronide [extracellular space] <=> Troglitazone Glucuronide [periplasm]. Troglitazone Glucuronide diffusion extracellular to periplasm, no gene assigned.
- H+ [periplasm] + Troglitazone Glucuronide [periplasm] => H+ [cytosol] + Troglitazone Glucuronide [cytosol]. Glucuronate transport in via proton symport Troglitazone Glucuronide, periplasmatic, no gene assigned.
- Troglitazone [cytosol] => Troglitazone [periplasm]. beta-glucuronidase reaction product export Troglitazone, periplasmatic, no gene assigned.
- Troglitazone [extracellular space] <=> Troglitazone [periplasm]. Troglitazone diffusion extracellular to periplasm, no gene assigned.
- 5,6,7,8-Tetrahydrofolate [cytosol] => 5,6,7,8-Tetrahydrofolate [periplasm]. Tetrahydrofolate secretion, periplasmatic, no gene assigned.
- 5,6,7,8-Tetrahydrofolate [extracellular space] <=> 5,6,7,8-Tetrahydrofolate [periplasm]. 5,6,7,8-Tetrahydrofolate diffusion extracellular to periplasm, no gene assigned.
- Thiamin [extracellular space] <=> Thiamin [periplasm]. Thiamin diffusion extracellular to periplasm, no gene assigned.
- ATP [cytosol] + H2O [cytosol] + Thiamin [periplasm] => ADP [cytosol] + H+ [cytosol] + phosphate [cytosol] + Thiamin [cytosol]. thiamine transport via ABC system, periplasmatic, no gene assigned.
- Thiamin [cytosol] => Thiamin [periplasm]. Thiamine export via diffusion, periplasmatic, no gene assigned.
- L-threonine [extracellular space] <=> L-threonine [periplasm]. L-threonine diffusion extracellular to periplasm, no gene assigned.
- H+ [periplasm] + L-threonine [periplasm] <=> H+ [cytosol] + L-threonine [cytosol]. L-threonine reversible transport via proton symport, periplasmatic, no gene assigned.
- thiomethyl-sulphoxide-conjugate-acetaminophen [cytosol] => thiomethyl-sulphoxide-conjugate-acetaminophen [periplasm]. beta-glucuronidase reaction product export thiomethyl-sulphoxide-conjugate-acetaminophen, periplasmatic, no gene assigned.
- thiomethyl-sulphoxide-conjugate-acetaminophen [extracellular space] <=> thiomethyl-sulphoxide-conjugate-acetaminophen [periplasm]. thiomethyl-sulphoxide-conjugate-acetaminophen diffusion extracellular to periplasm, no gene assigned.
- Thymidine [extracellular space] <=> Thymidine [periplasm]. Thymidine diffusion extracellular to periplasm, no gene assigned.
- H+ [periplasm] + Thymidine [periplasm] <=> H+ [cytosol] + Thymidine [cytosol]. Thymidine Transport in via Proton Symport Reversible, periplasmatic, no gene assigned.
- Sodium [periplasm] + Thymidine [periplasm] => Sodium [cytosol] + Thymidine [cytosol]. Thymidine Transport in via Sodium Symport, periplasmatic, no gene assigned.
- Tolfenamic Acid 1A [cytosol] => Tolfenamic Acid 1A [periplasm]. beta-glucuronidase reaction product export Tolfenamic Acid 1A, periplasmatic, no gene assigned.
- Tolfenamic Acid 1A [extracellular space] <=> Tolfenamic Acid 1A [periplasm]. Tolfenamic Acid 1A diffusion extracellular to periplasm, no gene assigned.
- Tolfenamic Acid 1B [cytosol] => Tolfenamic Acid 1B [periplasm]. beta-glucuronidase reaction product export Tolfenamic Acid 1B, periplasmatic, no gene assigned.
- Tolfenamic Acid 1B [extracellular space] <=> Tolfenamic Acid 1B [periplasm]. Tolfenamic Acid 1B diffusion extracellular to periplasm, no gene assigned.
- Tolfenamic Acid 1X [cytosol] => Tolfenamic Acid 1X [periplasm]. beta-glucuronidase reaction product export Tolfenamic Acid 1X, periplasmatic, no gene assigned.
- Tolfenamic Acid 1X [extracellular space] <=> Tolfenamic Acid 1X [periplasm]. Tolfenamic Acid 1X diffusion extracellular to periplasm, no gene assigned.
- Tolfenamic Acid 2A [cytosol] => Tolfenamic Acid 2A [periplasm]. beta-glucuronidase reaction product export Tolfenamic Acid 2A, periplasmatic, no gene assigned.
- Tolfenamic Acid 2A [extracellular space] <=> Tolfenamic Acid 2A [periplasm]. Tolfenamic Acid 2A diffusion extracellular to periplasm, no gene assigned.
- Tolfenamic Acid 2 [cytosol] => Tolfenamic Acid 2 [periplasm]. beta-glucuronidase reaction product export Tolfenamic Acid 2, periplasmatic, no gene assigned.
- Tolfenamic Acid 2 [extracellular space] <=> Tolfenamic Acid 2 [periplasm]. Tolfenamic Acid 2 diffusion extracellular to periplasm, no gene assigned.
- Tolfenamic Acid 3 [cytosol] => Tolfenamic Acid 3 [periplasm]. beta-glucuronidase reaction product export Tolfenamic Acid 3, periplasmatic, no gene assigned.
- Tolfenamic Acid 3 [extracellular space] <=> Tolfenamic Acid 3 [periplasm]. Tolfenamic Acid 3 diffusion extracellular to periplasm, no gene assigned.
- Tolfenamic Acid 4 [cytosol] => Tolfenamic Acid 4 [periplasm]. beta-glucuronidase reaction product export Tolfenamic Acid 4, periplasmatic, no gene assigned.
- Tolfenamic Acid 4 [extracellular space] <=> Tolfenamic Acid 4 [periplasm]. Tolfenamic Acid 4 diffusion extracellular to periplasm, no gene assigned.
- N-(2-Hydroxymethyl-3-Chlorophenyl)-Anthranilic Acid [extracellular space] <=> N-(2-Hydroxymethyl-3-Chlorophenyl)-Anthranilic Acid [periplasm]. N-(2-Hydroxymethyl-3-Chlorophenyl)-Anthranilic Acid  diffusion extracellular to periplasm, no gene assigned.
- H+ [periplasm] + N-(2-Hydroxymethyl-3-Chlorophenyl)-Anthranilic Acid [periplasm] => H+ [cytosol] + N-(2-Hydroxymethyl-3-Chlorophenyl)-Anthranilic Acid [cytosol]. Glucuronate transport in via proton symport N-(2-Hydroxymethyl-3-Chlorophenyl)-Anthranilic Acid, periplasmatic, no gene assigned.
- N-(2-Hydroxymethyl-3-Chloro-4-Hydroxyphenyl)-Anthranilic Acid [extracellular space] <=> N-(2-Hydroxymethyl-3-Chloro-4-Hydroxyphenyl)-Anthranilic Acid [periplasm]. N-(2-Hydroxymethyl-3-Chloro-4-Hydroxyphenyl)-Anthranilic Acid  diffusion extracellular to periplasm, no gene assigned.
- H+ [periplasm] + N-(2-Hydroxymethyl-3-Chloro-4-Hydroxyphenyl)-Anthranilic Acid [periplasm] => H+ [cytosol] + N-(2-Hydroxymethyl-3-Chloro-4-Hydroxyphenyl)-Anthranilic Acid [cytosol]. Glucuronate transport in via proton symport N-(2-Hydroxymethyl-3-Chloro-4-Hydroxyphenyl)-Anthranilic Acid, periplasmatic, no gene assigned.
- N-(2-Formyl-3-Chlorophenyl) Anthranilic Acid [extracellular space] <=> N-(2-Formyl-3-Chlorophenyl) Anthranilic Acid [periplasm]. N-(2-Formyl-3-Chlorophenyl) Anthranilic Acid  diffusion extracellular to periplasm, no gene assigned.
- H+ [periplasm] + N-(2-Formyl-3-Chlorophenyl) Anthranilic Acid [periplasm] => H+ [cytosol] + N-(2-Formyl-3-Chlorophenyl) Anthranilic Acid [cytosol]. Glucuronate transport in via proton symport N-(2-Formyl-3-Chlorophenyl) Anthranilic Acid, periplasmatic, no gene assigned.
- Tolfenamic Acid M4A [extracellular space] <=> Tolfenamic Acid M4A [periplasm]. Tolfenamic Acid M4A diffusion extracellular to periplasm, no gene assigned.
- H+ [periplasm] + Tolfenamic Acid M4A [periplasm] => H+ [cytosol] + Tolfenamic Acid M4A [cytosol]. Glucuronate transport in via proton symport Tolfenamic Acid M4A, periplasmatic, no gene assigned.
- N-(2-Methyl-3- Chloro-4-Hydroxyphenyl)-Anthranilic Acid [extracellular space] <=> N-(2-Methyl-3- Chloro-4-Hydroxyphenyl)-Anthranilic Acid [periplasm]. N-(2-Methyl-3- Chloro-4-Hydroxyphenyl)-Anthranilic Acid  diffusion extracellular to periplasm, no gene assigned.
- H+ [periplasm] + N-(2-Methyl-3- Chloro-4-Hydroxyphenyl)-Anthranilic Acid [periplasm] => H+ [cytosol] + N-(2-Methyl-3- Chloro-4-Hydroxyphenyl)-Anthranilic Acid [cytosol]. Glucuronate transport in via proton symport N-(2-Methyl-3- Chloro-4-Hydroxyphenyl)-Anthranilic Acid, periplasmatic, no gene assigned.
- Tolfenamic Acid M5A [extracellular space] <=> Tolfenamic Acid M5A [periplasm]. Tolfenamic Acid M5A diffusion extracellular to periplasm, no gene assigned.
- H+ [periplasm] + Tolfenamic Acid M5A [periplasm] => H+ [cytosol] + Tolfenamic Acid M5A [cytosol]. Glucuronate transport in via proton symport Tolfenamic Acid M5A, periplasmatic, no gene assigned.
- Tolfenamic Acid M5B [extracellular space] <=> Tolfenamic Acid M5B [periplasm]. Tolfenamic Acid M5B diffusion extracellular to periplasm, no gene assigned.
- H+ [periplasm] + Tolfenamic Acid M5B [periplasm] => H+ [cytosol] + Tolfenamic Acid M5B [cytosol]. Glucuronate transport in via proton symport Tolfenamic Acid M5B, periplasmatic, no gene assigned.
- N-(2-Methyl-3-Chloro-5-Hydroxyphenyl)-Anthranilic Acid [extracellular space] <=> N-(2-Methyl-3-Chloro-5-Hydroxyphenyl)-Anthranilic Acid [periplasm]. N-(2-Methyl-3-Chloro-5-Hydroxyphenyl)-Anthranilic Acid  diffusion extracellular to periplasm, no gene assigned.
- H+ [periplasm] + N-(2-Methyl-3-Chloro-5-Hydroxyphenyl)-Anthranilic Acid [periplasm] => H+ [cytosol] + N-(2-Methyl-3-Chloro-5-Hydroxyphenyl)-Anthranilic Acid [cytosol]. Glucuronate transport in via proton symport N-(2-Methyl-3-Chloro-5-Hydroxyphenyl)-Anthranilic Acid, periplasmatic, no gene assigned.
- N-(2-Methyl-3-Chloro-5-Hydroxyphenyl)-Anthranilic Acid [cytosol] => N-(2-Methyl-3-Chloro-5-Hydroxyphenyl)-Anthranilic Acid [periplasm]. beta-glucuronidase reaction product export N-(2-Methyl-3-Chloro-5-Hydroxyphenyl)-Anthranilic Acid, periplasmatic, no gene assigned.
- N-(2-Carboxy-3-Chlorophenyl)-Anthranilic Acid [extracellular space] <=> N-(2-Carboxy-3-Chlorophenyl)-Anthranilic Acid [periplasm]. N-(2-Carboxy-3-Chlorophenyl)-Anthranilic Acid  diffusion extracellular to periplasm, no gene assigned.
- H+ [periplasm] + N-(2-Carboxy-3-Chlorophenyl)-Anthranilic Acid [periplasm] => H+ [cytosol] + N-(2-Carboxy-3-Chlorophenyl)-Anthranilic Acid [cytosol]. Glucuronate transport in via proton symport N-(2-Carboxy-3-Chlorophenyl)-Anthranilic Acid, periplasmatic, no gene assigned.
- N-(2-Methyl-3-Chloro-4-Metoxyphenyl)-Anthranilic Acid [extracellular space] <=> N-(2-Methyl-3-Chloro-4-Metoxyphenyl)-Anthranilic Acid [periplasm]. N-(2-Methyl-3-Chloro-4-Metoxyphenyl)-Anthranilic Acid  diffusion extracellular to periplasm, no gene assigned.
- H+ [periplasm] + N-(2-Methyl-3-Chloro-4-Metoxyphenyl)-Anthranilic Acid [periplasm] => H+ [cytosol] + N-(2-Methyl-3-Chloro-4-Metoxyphenyl)-Anthranilic Acid [cytosol]. Glucuronate transport in via proton symport N-(2-Methyl-3-Chloro-4-Metoxyphenyl)-Anthranilic Acid, periplasmatic, no gene assigned.
- Tolfenamic Acid [cytosol] => Tolfenamic Acid [periplasm]. beta-glucuronidase reaction product export Tolfenamic Acid, periplasmatic, no gene assigned.
- Tolfenamic Acid [extracellular space] <=> Tolfenamic Acid [periplasm]. Tolfenamic Acid diffusion extracellular to periplasm, no gene assigned.
- Telmisartan Glucuronide [extracellular space] <=> Telmisartan Glucuronide [periplasm]. Telmisartan Glucuronide diffusion extracellular to periplasm, no gene assigned.
- H+ [periplasm] + Telmisartan Glucuronide [periplasm] => H+ [cytosol] + Telmisartan Glucuronide [cytosol]. Glucuronate transport in via proton symport Telmisartan Glucuronide, periplasmatic, no gene assigned.
- Telmisartan [cytosol] => Telmisartan [periplasm]. beta-glucuronidase reaction product export Telmisartan, periplasmatic, no gene assigned.
- Telmisartan [extracellular space] <=> Telmisartan [periplasm]. Telmisartan diffusion extracellular to periplasm, no gene assigned.
- thiomethyl-conjugate-acetaminophen [cytosol] => thiomethyl-conjugate-acetaminophen [periplasm]. beta-glucuronidase reaction product export thiomethyl-conjugate-acetaminophen, periplasmatic, no gene assigned.
- thiomethyl-conjugate-acetaminophen [extracellular space] <=> thiomethyl-conjugate-acetaminophen [periplasm]. thiomethyl-conjugate-acetaminophen diffusion extracellular to periplasm, no gene assigned.
- Trimethylamine N-oxide [extracellular space] <=> Trimethylamine N-oxide [periplasm]. Trimethylamine N-oxide diffusion extracellular to periplasm, no gene assigned.
- trimethylamine [extracellular space] <=> trimethylamine [periplasm]. trimethylamine diffusion extracellular to periplasm, no gene assigned.
- Tolcapone N-Acetyl Amino Glucuronide [extracellular space] <=> Tolcapone N-Acetyl Amino Glucuronide [periplasm]. Tolcapone N-Acetyl Amino Glucuronide diffusion extracellular to periplasm, no gene assigned.
- H+ [periplasm] + Tolcapone N-Acetyl Amino Glucuronide [periplasm] => H+ [cytosol] + Tolcapone N-Acetyl Amino Glucuronide [cytosol]. Glucuronate transport in via proton symport Tolcapone N-Acetyl Amino Glucuronide, periplasmatic, no gene assigned.
- Tolcapone N-Acetyl Amino Metabolite [cytosol] => Tolcapone N-Acetyl Amino Metabolite [periplasm]. beta-glucuronidase reaction product export Tolcapone N-Acetyl Amino Metabolite, periplasmatic, no gene assigned.
- Tolcapone N-Acetyl Amino Metabolite [extracellular space] <=> Tolcapone N-Acetyl Amino Metabolite [periplasm]. Tolcapone N-Acetyl Amino Metabolite diffusion extracellular to periplasm, no gene assigned.
- Tolcapone Amine Glucuronide [extracellular space] <=> Tolcapone Amine Glucuronide [periplasm]. Tolcapone Amine Glucuronide diffusion extracellular to periplasm, no gene assigned.
- H+ [periplasm] + Tolcapone Amine Glucuronide [periplasm] => H+ [cytosol] + Tolcapone Amine Glucuronide [cytosol]. Glucuronate transport in via proton symport Tolcapone Amine Glucuronide, periplasmatic, no gene assigned.
- Tolcapone Amine Derivative [cytosol] => Tolcapone Amine Derivative [periplasm]. beta-glucuronidase reaction product export Tolcapone Amine Derivative, periplasmatic, no gene assigned.
- Tolcapone Amine Derivative [extracellular space] <=> Tolcapone Amine Derivative [periplasm]. Tolcapone Amine Derivative diffusion extracellular to periplasm, no gene assigned.
- Tolcapone 3-Beta-D-Glucuronide [extracellular space] <=> Tolcapone 3-Beta-D-Glucuronide [periplasm]. Tolcapone 3-Beta-D-Glucuronide diffusion extracellular to periplasm, no gene assigned.
- H+ [periplasm] + Tolcapone 3-Beta-D-Glucuronide [periplasm] => H+ [cytosol] + Tolcapone 3-Beta-D-Glucuronide [cytosol]. Glucuronate transport in via proton symport Tolcapone 3-Beta-D-Glucuronide, periplasmatic, no gene assigned.
- Tolcapone [cytosol] => Tolcapone [periplasm]. beta-glucuronidase reaction product export Tolcapone?Ñ?è, periplasmatic, no gene assigned.
- Tolcapone [extracellular space] <=> Tolcapone [periplasm]. Tolcapone?Ñ?è diffusion extracellular to periplasm, no gene assigned.
- Tempol Hydroxylamine [cytosol] => Tempol Hydroxylamine [periplasm]. beta-glucuronidase reaction product export Tempol Hydroxylamine, periplasmatic, no gene assigned.
- Tempol Hydroxylamine [extracellular space] <=> Tempol Hydroxylamine [periplasm]. Tempol Hydroxylamine diffusion extracellular to periplasm, no gene assigned.
- Tempol 1-O-Glucuronide And 4-O-Glucoside [extracellular space] <=> Tempol 1-O-Glucuronide And 4-O-Glucoside [periplasm]. Tempol 1-O-Glucuronide And 4-O-Glucoside diffusion extracellular to periplasm, no gene assigned.
- H+ [periplasm] + Tempol 1-O-Glucuronide And 4-O-Glucoside [periplasm] => H+ [cytosol] + Tempol 1-O-Glucuronide And 4-O-Glucoside [cytosol]. Glucuronate transport in via proton symport Tempol 1-O-Glucuronide And 4-O-Glucoside, periplasmatic, no gene assigned.
- Tempol 4-O-Glucuronide [extracellular space] <=> Tempol 4-O-Glucuronide [periplasm]. Tempol 4-O-Glucuronide diffusion extracellular to periplasm, no gene assigned.
- H+ [periplasm] + Tempol 4-O-Glucuronide [periplasm] => H+ [cytosol] + Tempol 4-O-Glucuronide [cytosol]. Glucuronate transport in via proton symport Tempol 4-O-Glucuronide, periplasmatic, no gene assigned.
- Tempol 4-O-Glucoside [cytosol] => Tempol 4-O-Glucoside [periplasm]. beta-glucuronidase reaction product export Tempol 4-O-Glucoside, periplasmatic, no gene assigned.
- Tempol 4-O-Glucoside [extracellular space] <=> Tempol 4-O-Glucoside [periplasm]. Tempol 4-O-Glucoside diffusion extracellular to periplasm, no gene assigned.
- Trehalose [extracellular space] <=> Trehalose [periplasm]. Trehalose diffusion extracellular to periplasm, no gene assigned.
- Phosphoenolpyruvate [cytosol] + Trehalose [periplasm] => Pyruvate [cytosol] + alpha,alpha-Trehalose 6-phosphate [cytosol]. trehalose transport via PEP:Pyr PTS, periplasmatic (EC 2.7.1.69), no gene assigned.
- L-tryptophan [extracellular space] <=> L-tryptophan [periplasm]. L-tryptophan diffusion extracellular to periplasm, no gene assigned.
- H+ [periplasm] + L-tryptophan [periplasm] <=> H+ [cytosol] + L-tryptophan [cytosol]. L-tryptophan reversible transport via proton symport, periplasmatic, no gene assigned.
- thiomethyl-sulphoxide-acetaminophen-glucuronide [extracellular space] <=> thiomethyl-sulphoxide-acetaminophen-glucuronide [periplasm]. thiomethyl-sulphoxide-acetaminophen-glucuronide diffusion extracellular to periplasm, no gene assigned.
- H+ [periplasm] + thiomethyl-sulphoxide-acetaminophen-glucuronide [periplasm] => H+ [cytosol] + thiomethyl-sulphoxide-acetaminophen-glucuronide [cytosol]. Glucuronate transport in via proton symport thiomethyl-sulphoxide-acetaminophen-glucuronide, periplasmatic, no gene assigned.
- thiosulfate(2-) [extracellular space] <=> thiosulfate(2-) [periplasm]. thiosulfate(2-) diffusion extracellular to periplasm, no gene assigned.
- ATP [cytosol] + H2O [cytosol] + thiosulfate(2-) [periplasm] => ADP [cytosol] + H+ [cytosol] + phosphate [cytosol] + thiosulfate(2-) [cytosol]. thiosulfate transport via ABC system, periplasmatic (EC 3.6.3.25), no gene assigned.
- tetradecanoate (n-C14:0) [extracellular space] <=> tetradecanoate (n-C14:0) [periplasm]. tetradecanoate (n-C14:0) diffusion extracellular to periplasm, no gene assigned.
- H+ [periplasm] + tetradecanoate (n-C14:0) [periplasm] => H+ [cytosol] + tetradecanoate (n-C14:0) [cytosol]. Tetradecanoate transport via proton symport, periplasmatic, no gene assigned.
- L-tyrosine [extracellular space] <=> L-tyrosine [periplasm]. L-tyrosine diffusion extracellular to periplasm, no gene assigned.
- H+ [periplasm] + L-tyrosine [periplasm] <=> H+ [cytosol] + L-tyrosine [cytosol]. L-tyrosine reversible transport via proton symport, periplasmatic, no gene assigned.
- uracil [extracellular space] <=> uracil [periplasm]. uracil diffusion extracellular to periplasm, no gene assigned.
- H+ [periplasm] + uracil [periplasm] => H+ [cytosol] + uracil [cytosol]. uracil transport in via proton symport, periplasmatic, no gene assigned.
- Uridine [extracellular space] <=> Uridine [periplasm]. Uridine diffusion extracellular to periplasm, no gene assigned.
- H+ [periplasm] + Uridine [periplasm] <=> H+ [cytosol] + Uridine [cytosol]. Uridine Transport in via Proton Symport Reversible, periplasmatic, no gene assigned.
- Sodium [periplasm] + Uridine [periplasm] => Sodium [cytosol] + Uridine [cytosol]. Uridine Transport in via Sodium Symport, periplasmatic, no gene assigned.
- L-valine [extracellular space] <=> L-valine [periplasm]. L-valine diffusion extracellular to periplasm, no gene assigned.
- ATP [cytosol] + H2O [cytosol] + L-valine [periplasm] => ADP [cytosol] + H+ [cytosol] + phosphate [cytosol] + L-valine [cytosol]. L-valine transport via ABC system, periplasmatic, no gene assigned.
- H+ [periplasm] + L-valine [periplasm] <=> H+ [cytosol] + L-valine [cytosol]. L-valine reversible transport via proton symport, periplasmatic, no gene assigned.
- Sodium [periplasm] + L-valine [periplasm] => Sodium [cytosol] + L-valine [cytosol]. L-Valine Transport in via Sodium Symport, periplasmatic, no gene assigned.
- Xanthine [extracellular space] <=> Xanthine [periplasm]. Xanthine diffusion extracellular to periplasm, no gene assigned.
- H+ [periplasm] + Xanthine [periplasm] => H+ [cytosol] + Xanthine [cytosol]. xanthine transport in via proton symport, periplasmatic, no gene assigned.
- aldehydo-D-xylose [extracellular space] <=> aldehydo-D-xylose [periplasm]. aldehydo-D-xylose diffusion extracellular to periplasm, no gene assigned.
- ATP [cytosol] + H2O [cytosol] + aldehydo-D-xylose [periplasm] => ADP [cytosol] + H+ [cytosol] + phosphate [cytosol] + aldehydo-D-xylose [cytosol]. D-xylose transport via ABC system, periplasmatic, no gene assigned.
- aldehydo-D-xylose [periplasm] <=> aldehydo-D-xylose [cytosol]. D-Xylose Reversible Transport, periplasmatic, no gene assigned.
- Zinc [extracellular space] <=> Zinc [periplasm]. Zinc diffusion extracellular to periplasm, no gene assigned.
- ATP [cytosol] + H2O [cytosol] + Zinc [periplasm] => ADP [cytosol] + H+ [cytosol] + phosphate [cytosol] + Zinc [cytosol]. zinc transport via ABC system, periplasmatic (EC 3.6.3.5), no gene assigned.